Bradyrhizobium_japonicum_USDA_110_SEED_model (yw595/SEED): Isoprenoid Biosynthesis
Organism: Bradyrhizobium diazoefficiens USDA 110
3 reactions and 3 genes.

1. MECDPDH
   NADH + H+ + 2-C-methyl-D-erythritol2-4-cyclodiphosphate → H2O + NAD + 1-Hydroxy-2-methyl-2-butenyl 4-diphosphate  (cytosol)
   Genes: peg.936

2. 1-hydroxy-2-methyl-2-(E)-butenyl 4-diphosphate reductase (ipdp), EC 1.17.1.2
   NADH + H+ + 1-Hydroxy-2-methyl-2-butenyl 4-diphosphate → H2O + NAD + Isopentenyldiphosphate  (cytosol)
   Genes: (peg.1314) or (peg.3007)

3. 1-hydroxy-2-methyl-2-(E)-butenyl 4-diphosphate reductase (dmpp), EC 1.17.1.2
   NADH + H+ + 1-Hydroxy-2-methyl-2-butenyl 4-diphosphate → H2O + NAD + DMAPP  (cytosol)
   Genes: (peg.1314) or (peg.3007)